Arginine and proline metabolism in an organism or community that the file does not name
Subsystem of GCF_022693485.1 (pascalaldo/bigg_models_data), a genome-scale metabolic model of an organism or community that the file does not name. It holds 19 reactions and 18 genes.
The model file names no subsystems; reactions are grouped by the subsystem or pathway that their identifiers have in BiGG, VMH, KEGG or MetaCyc, so a group may be only a fragment of its pathway.

- N2-Acetyl-L-ornithine + H2O -> Acetate + Ornithine in the cytosol. Acetylornithine deacetylase (EC 3.5.1.14, 3.5.1.16), encoded by CLOINNGCF_022693485_21415. Rhea 15941, 15942; KEGG R00669; MetaNetX MNXR95377.
- Carbamoyl phosphate + Ornithine <-> L-Citrulline + H+ + Phosphate in the cytosol. Ornithine carbamoyltransferase (EC 2.1.3.3), encoded by CLOINNGCF_022693485_10335. Rhea 19513, 19514; KEGG R01398; MetaNetX MNXR102137.
- L-Aspartate + ATP + L-Citrulline -> AMP + N(omega)-(L-Arginino)succinate + H+ + Diphosphate in the cytosol. Argininosuccinate synthase (EC 6.3.4.5), encoded by CLOINNGCF_022693485_10305. Rhea 10932, 10933; KEGG R01954; MetaNetX MNXR138060.
- N(omega)-(L-Arginino)succinate <-> L-Arginine + Fumarate in the cytosol. Argininosuccinate lyase (EC 4.3.2.1), encoded by CLOINNGCF_022693485_10310. Rhea 24020, 24021; KEGG R01086; MetaNetX MNXR138059.
- N2-Acetyl-L-ornithine + 2-Oxoglutarate <-> N-Acetyl-L-glutamate 5-semialdehyde + L-Glutamate in the cytosol. Acetylornithine transaminase (EC 2.6.1.11), encoded by CLOINNGCF_022693485_10330. Rhea 18049, 18050; KEGG R02283; MetaNetX MNXR95388.
- N-Acetyl-L-glutamate 5-semialdehyde + NADP+ + Phosphate <-> N-Acetyl-L-glutamyl 5-phosphate + H+ + NADPH in the cytosol. N-acetyl-g-glutamyl-phosphate reductase (EC 1.2.1.38), encoded by CLOINNGCF_022693485_10315. Rhea 21588, 21589; KEGG R03443; MetaNetX MNXR95530.
- Acetyl-CoA + L-Glutamate -> N-Acetyl-L-glutamate + CoA + H+ in the cytosol. N-acetylglutamate synthase (EC 2.3.1.1), encoded by CLOINNGCF_022693485_04875 or CLOINNGCF_022693485_10320. Rhea 24292, 24293; KEGG R00259; MetaNetX MNXR95259.
- N-Acetyl-L-glutamate + ATP -> N-Acetyl-L-glutamyl 5-phosphate + ADP in the cytosol. Acetylglutamate kinase (EC 2.7.2.8), encoded by CLOINNGCF_022693485_10325. Rhea 14629, 14630; KEGG R02649; MetaNetX MNXR95256.
- ATP + L-Glutamate -> ADP + L-Glutamate 5-phosphate in the cytosol. Glutamate 5-kinase (EC 2.7.2.11), encoded by CLOINNGCF_022693485_05295. Rhea 14877, 14878; KEGG R00239; MetaNetX MNXR100277.
- L-Glutamate 5-phosphate + H+ + NADPH -> L-Glutamate 5-semialdehyde + NADP+ + Phosphate in the cytosol. Glutamate-5-semialdehyde dehydrogenase (EC 1.2.1.41), encoded by CLOINNGCF_022693485_05290. Rhea 19541, 19542; KEGG R03313; MetaNetX MNXR99896.
- L-Glutamate 5-semialdehyde -> 1-Pyrroline-5-carboxylate + H2O + H+ in the cytosol. L-glutamate 5-semialdehyde dehydratase (spontaneous), spontaneous (no gene). Rhea 28234, 28235; KEGG R03314; MetaNetX MNXR99897.
- 1-Pyrroline-5-carboxylate + 2 H+ + NADPH -> NADP+ + L-Proline in the cytosol. Pyrroline-5-carboxylate reductase (EC 1.5.1.2), encoded by CLOINNGCF_022693485_05335 or CLOINNGCF_022693485_07940. Rhea 14109, 14110; KEGG R01251; MetaNetX MNXR102302.
- 1-Pyrroline-5-carboxylate + 2 H+ + NADH -> NAD+ + L-Proline in the cytosol. Pyrroline-5-carboxylate reductase(nadh) (EC 1.5.1.2, 1.5.99.8), encoded by CLOINNGCF_022693485_05335 or CLOINNGCF_022693485_07940. Rhea 14105, 14106; KEGG R01248; MetaNetX MNXR102303.
- H2O + L-Prolinylglycine -> Glycine + L-Proline in the cytosol. Aminopeptidase (pro-gly), encoded by CLOINNGCF_022693485_10430. Rhea 28799, 28800; MetaNetX MNXR95829.
- 2 ATP + L-Glutamine + H2O + Bicarbonate -> 2 ADP + Carbamoyl phosphate + L-Glutamate + 2 H+ + Phosphate in the cytosol. Carbamoyl-phosphate synthase (glutamine-hydrolysing) (EC 6.3.5.5), encoded by CLOINNGCF_022693485_10300 or (CLOINNGCF_022693485_22815 and CLOINNGCF_022693485_22820). Rhea 18633, 18634; KEGG R00575; MetaNetX MNXR96485.
- 2-Oxoglutarate + Putrescine -> 4-Aminobutanal + L-Glutamate in the cytosol. Putrescine Transaminase (EC 2.6.1.29, 2.6.1.82), no gene assigned. Rhea 23816, 23817; KEGG R01155; MetaNetX MNXR103337.
- 4-Aminobutanal + H2O + NAD+ -> 4-Aminobutanoate + 2 H+ + NADH in the cytosol. Aminobutyraldehyde dehydrogenase (EC 1.2.1.-, 1.2.1.19, 1.2.1.3), encoded by CLOINNGCF_022693485_02275. Rhea 19105, 19106; KEGG R02549; MetaNetX MNXR95191.
- L 1 Pyrroline 3 hydroxy 5 carboxylate + 2 H+ + NADPH <-> Trans 4 Hydroxy L proline + NADP+ in the cytosol. L hydroxyproline reductase  NADP (EC 1.5.1.12, 1.5.1.2), encoded by CLOINNGCF_022693485_07940. KEGG R03293; MetaNetX MNXR100699.
- Trans 4 Hydroxy L proline + NAD+ <-> L 1 Pyrroline 3 hydroxy 5 carboxylate + 2 H+ + NADH in the cytosol. Trans-4-Hydroxy-L-proline:NAD+ 5-oxidoreductase Arginine and proline metabolism EC:1.5.1.2 (EC 1.5.1.12), encoded by CLOINNGCF_022693485_07940. KEGG R03291; MetaNetX MNXR100698.